One subsystem of 790_or_mb1_mdr_rdr_dp_mb2_lib_bz_fix (JorgeAEP/JorgeEspejel_MasterThesis), a genome-scale metabolic model of an organism or community that the file does not name: 19 reactions and 27 genes.
The model file names no subsystems; reactions are grouped by the subsystem or pathway that their identifiers have in BiGG, VMH, KEGG or MetaCyc, so a group may be only a fragment of its pathway.

1. Aldehyde dehydrogenase  indole 3 acetaldehyde  NADP, EC 1.2.1.5
   H2O + Indole 3 acetaldehyde + NADP+ => 2 H+ + Indole 3 acetate + NADPH  (cytosol)
   Genes: COMOFD_03168 or COMOFD_03290

2. 3-deoxy-D-arabino-heptulosonate 7-phosphate synthetase, EC 2.5.1.54
   D-Erythrose 4-phosphate + H2O + Phosphoenolpyruvate => 2-Dehydro-3-deoxy-D-arabino-heptonate 7-phosphate + Phosphate  (cytosol)
   Genes: COMOFD_02807 or COMOFD_03825 or COMOFD_03844

3. 3-dehydroquinate synthase, EC 4.2.3.4
   2-Dehydro-3-deoxy-D-arabino-heptonate 7-phosphate => 3-Dehydroquinate + Phosphate  (cytosol)
   Genes: COMOFD_06093

4. 3-dehydroquinate dehydratase, irreversible, EC 4.2.1.10
   3-Dehydroquinate => 3-Dehydroshikimate + H2O  (cytosol)
   Genes: COMOFD_04692

5. Shikimate dehydrogenase, EC 1.1.1.25, 1.1.1.282
   3-Dehydroshikimate + H+ + NADPH <=> NADP+ + Shikimate  (cytosol)
   Genes: COMOFD_03553 or COMOFD_04762 or COMOFD_05639

6. Shikimate kinase, EC 2.7.1.71
   ATP + Shikimate => ADP + H+ + Shikimate 5-phosphate  (cytosol)
   Genes: COMOFD_06092

7. 3-phosphoshikimate 1-carboxyvinyltransferase, EC 2.5.1.19
   Phosphoenolpyruvate + Shikimate 5-phosphate <=> 5-O-(1-Carboxyvinyl)-3-phosphoshikimate + Phosphate  (cytosol)

8. Chorismate synthase, EC 4.2.3.5
   5-O-(1-Carboxyvinyl)-3-phosphoshikimate => Chorismate + Phosphate  (cytosol)
   Genes: COMOFD_01161

9. Anthranilate synthase, EC 4.1.3.27
   Chorismate + L-Glutamine => Anthranilate + L-Glutamate + H+ + Pyruvate  (cytosol)
   Genes: COMOFD_04972 and COMOFD_04974

10. Anthranilate phosphoribosyltransferase, EC 2.4.2.18
   Anthranilate + 5-Phospho-alpha-D-ribose 1-diphosphate => Diphosphate + N-(5-Phospho-D-ribosyl)anthranilate  (cytosol)
   Genes: COMOFD_03353 or COMOFD_04971

11. Phosphoribosylanthranilate isomerase (irreversible), EC 5.3.1.24
   N-(5-Phospho-D-ribosyl)anthranilate => 1-(2-Carboxyphenylamino)-1-deoxy-D-ribulose 5-phosphate  (cytosol)

12. Indole-3-glycerol-phosphate synthase, EC 4.1.1.48
   1-(2-Carboxyphenylamino)-1-deoxy-D-ribulose 5-phosphate + H+ => C'-(3-Indolyl)-glycerol 3-phosphate + CO2 + H2O  (cytosol)
   Genes: COMOFD_04970

13. Tryptophan synthase (indoleglycerol phosphate), EC 4.1.2.8, 4.2.1.20
   C'-(3-Indolyl)-glycerol 3-phosphate => Glyceraldehyde 3-phosphate + Indole  (cytosol)
   Genes: COMOFD_05714 and COMOFD_05715

14. Tryptophan synthase (indole), EC 4.2.1.122, 4.2.1.20
   Indole + L-Serine => H2O + L-Tryptophan  (cytosol)
   Genes: COMOFD_05714 and COMOFD_05715

15. Phenylalanine transaminase, EC 2.6.1.1, 2.6.1.5, 2.6.1.57, 2.6.1.9
   2-Oxoglutarate + L-Phenylalanine <=> L-Glutamate + Phenylpyruvate  (cytosol)
   Genes: COMOFD_00350 or COMOFD_00886 or COMOFD_01418 or COMOFD_03993 or COMOFD_04652

16. Tyrosine transaminase, EC 2.6.1.1, 2.6.1.5, 2.6.1.57, 2.6.1.9
   2-Oxoglutarate + L-Tyrosine <=> 3-(4-Hydroxyphenyl)pyruvate + L-Glutamate  (cytosol)
   Genes: COMOFD_00350 or COMOFD_00886 or COMOFD_01418 or COMOFD_03993 or COMOFD_04652

17. Chorismate mutase, EC 5.4.99.5
   Chorismate => Prephenate  (cytosol)
   Genes: COMOFD_03300 or COMOFD_03994

18. Prephenate dehydrogenase, EC 1.3.1.12
   NAD+ + Prephenate => 3-(4-Hydroxyphenyl)pyruvate + CO2 + NADH  (cytosol)
   Genes: COMOFD_03992

19. Prephenate dehydratase, EC 4.2.1.51, 4.2.1.91
   H+ + Prephenate => CO2 + H2O + Phenylpyruvate  (cytosol)
   Genes: COMOFD_03994

Subsystem: Tyrosine, Tryptophan, and Phenylalanine Metabolism